One subsystem of NT5045 (franciscozorrilla/melanie_screen_GEMs), a genome-scale metabolic model of an organism or community that the file does not name: 17 reactions and 9 genes.
The model file names no subsystems; reactions are grouped by the subsystem or pathway that their identifiers have in BiGG, VMH, KEGG or MetaCyc, so a group may be only a fragment of its pathway.

reaction | equation | compartment | EC | gene rule | PMID
Acetate kinase | Acetate + ATP ⇌ Acetyl phosphate + ADP | cytosol | 2.7.2.15 | NZ_NNSR01000073_1_155 | -
Phosphotransacetylase | Acetyl-CoA + Phosphate ⇌ Acetyl phosphate + CoA | cytosol | 2.3.1.8 | - | -
Acetyl-CoA synthetase | Acetate + ATP + CoA → Acetyl-CoA + AMP + Diphosphate | cytosol | 6.2.1.1 | - | -
Acetaldehyde dehydrogenase (acetylating) | Acetaldehyde + CoA + NAD+ ⇌ Acetyl-CoA + H+ + NADH | cytosol | 1.2.1.10 | NZ_NNSR01000073_1_158 | -
Succinyl-CoA:acetate CoA transferase | Acetate + Succinyl-CoA ⇌ Acetyl-CoA + Succinate | cytosol | 2.8.3.18 | - | -
Alcohol dehydrogenase (ethanol) | Ethanol + NAD+ ⇌ Acetaldehyde + H+ + NADH | cytosol | 1.1.1.71 | NZ_NNSR01000073_1_158 | -
Aldose reductase (acetol) | Acetol + H+ + NADPH → (S)-Propane-1,2-diol + NADP+ | cytosol | - | - | -
Lactate racemase | L-Lactate ⇌ D-Lactate | cytosol | 5.1.2.1 | - | -
D-lactate dehydrogenase | D-Lactate + NAD+ ⇌ H+ + NADH + Pyruvate | cytosol | 1.1.1.28 | - | -
Pyruvate formate lyase | CoA + Pyruvate → Acetyl-CoA + Formate | cytosol | 2.3.1.54 | NZ_NNSR01000032_1_10 or NZ_NNSR01000032_1_11 or (NZ_NNSR01000032_1_10 and NZ_NNSR01000032_1_11) | -
Pyruvate flavodoxin oxidoreductase | CoA + H+ + Pyruvate + Flavodoxin (oxidized) - obsolete → Acetyl-CoA + CO2 + Flavodoxin (reduced) - obsolete | cytosol | 1.2.7.-, 1.2.7.1 | NZ_NNSR01000056_1_2 | -
Pyruvate synthase | CoA + 2 Flavodoxin semi oxidized + Pyruvate → Acetyl-CoA + CO2 + 2 Flavodoxin reduced + H+ | cytosol | - | NZ_NNSR01000056_1_2 | -
Pyruvate Oxidase (2) | H+ + H2O + 1.5 O2 + Phosphate + Pyruvate → Acetyl phosphate + CO2 + 2 Hydrogen peroxide | cytosol | - | - | -
D-Lactaldehyde NAD+ oxidoreductase (glutathione-formylating) | Reduced glutathione + D-Lactaldehyde + NAD+ ⇌ H+ + (R)-S-Lactoylglutathione + NADH | cytosol | - | - | -
Sodium transport out via ABC system | ATP [cytosol] + H2O [cytosol] + Sodium [cytosol] → ADP [cytosol] + H+ [cytosol] + Phosphate [cytosol] + Sodium [extracellular space] | several | 3.6.3.15, 3.6.3.7 | NZ_NNSR01000038_1_64 | -
Oxaloacetate decarboxylase | H+ + Oxaloacetate → CO2 + Pyruvate | cytosol | 4.1.1.3 | NZ_NNSR01000074_1_12 or (NZ_NNSR01000072_1_38 and NZ_NNSR01000074_1_13) | -
Oxaloacetate decarboxylase sodium pump | H+ [cytosol] + 2 Sodium [cytosol] + Oxaloacetate [cytosol] → CO2 [cytosol] + Pyruvate [cytosol] + 2 Sodium [periplasm] | several | - | - | -

Genes: NZ_NNSR01000073_1_158, NZ_NNSR01000073_1_155, NZ_NNSR01000038_1_64, NZ_NNSR01000074_1_12, NZ_NNSR01000072_1_38, NZ_NNSR01000074_1_13, NZ_NNSR01000032_1_10, NZ_NNSR01000032_1_11, NZ_NNSR01000056_1_2

Subsystem: Pyruvate metabolism